Purine metabolism in an organism or community that the file does not name
Subsystem of model_spneumoniaeR6 (BioSystemsUM/biomeneco), a genome-scale metabolic model of an organism or community that the file does not name. It holds 46 reactions and 41 genes.

1. ATP+dAMP<=>ADP+dADP, EC 2.7.4.11, 2.7.4.3
   dAMP + ATP ⇌ ADP + dADP  (inlasmic)
   Genes: adk

2. ATP+NH3+CO2=>ADP+Carbamoylphosphate, EC 2.7.2.2
   NH3 + ATP + CO2 → ADP + Carbamoyl phosphate  (inlasmic)
   Genes: arcC

3. GTP+Thioredoxin=>dGTP+Thioredoxindisulfide+H2O, EC 1.17.4.2
   GTP + Thioredoxin → H2O + dGTP + Thioredoxin disulfide  (inlasmic)
   Genes: nrdD

4. dGTP+H2O=>dGMP+Diphosphate, EC 3.6.1.19
   H2O + dGTP → dGMP + Diphosphate  (inlasmic)
   Genes: spr1695

5. ATP+dGMP<=>ADP+dGDP, EC 2.7.4.12, 2.7.4.8
   dGMP + ATP ⇌ dGDP + ADP  (inlasmic)
   Genes: gmk

6. ATP+Thioredoxin=>dATP+Thioredoxindisulfide+H2O, EC 1.17.4.2
   ATP + Thioredoxin → H2O + dATP + Thioredoxin disulfide  (inlasmic)
   Genes: nrdD

7. Thioredoxin+ADP=>dADP+Thioredoxindisulfide+H2O, EC 1.17.4.1
   Thioredoxin + ADP → H2O + Thioredoxin disulfide + dADP  (inlasmic)
   Genes: nrdE and nrdF

8. GDP+Thioredoxin=>dGDP+Thioredoxindisulfide+H2O, EC 1.17.4.1
   Thioredoxin + GDP → H2O + dGDP + Thioredoxin disulfide  (inlasmic)
   Genes: nrdE and nrdF

9. ATP+D-Ribose5-phosphate=>AMP+5-Phospho-alpha-D-ribose1-diphosphate, EC 2.7.6.1
   ATP + D-Ribose 5-phosphate → 5-Phospho-alpha-D-ribose 1-diphosphate + AMP  (inlasmic)
   Genes: prsA or prs

10. Guanine+5-Phospho-alpha-D-ribose1-diphosphate=>GMP+Diphosphate, EC 2.4.2.8
   5-Phospho-alpha-D-ribose 1-diphosphate + Guanine → GMP + Diphosphate  (inlasmic)
   Genes: hgt

11. GMP+NADPH+H+=>IMP+NH3+NADP+, EC 1.7.1.7
   H+ + GMP + NADPH → NADP+ + NH3 + IMP  (inlasmic)
   Genes: guaC

12. GTP+IMP+L-Aspartate=>GDP+Orthophosphate+N6-(1,2-Dicarboxyethyl)-AMP, EC 6.3.4.4
   L-Aspartate + GTP + IMP → N6-(1,2-Dicarboxyethyl)-AMP + Orthophosphate + GDP  (inlasmic)
   Genes: purA

13. N6-(1,2-Dicarboxyethyl)-AMP=>Fumarate+AMP, EC 4.3.2.2
   N6-(1,2-Dicarboxyethyl)-AMP → AMP + Fumarate  (inlasmic)
   Genes: purB

14. 1-(5'-Phosphoribosyl)-5-amino-4-(N-succinocarboxamide)-imidazole<=>Fumarate+1-(5'-Phosphoribosyl)-5-amino-4-imidazolecarboxamide, EC 4.3.2.2
   1-(5'-Phosphoribosyl)-5-amino-4-(N-succinocarboxamide)-imidazole ⇌ Fumarate + 1-(5'-Phosphoribosyl)-5-amino-4-imidazolecarboxamide  (inlasmic)
   Genes: purB

15. 10-Formyltetrahydrofolate+1-(5'-Phosphoribosyl)-5-amino-4-imidazolecarboxamide=>Tetrahydrofolate+1-(5'-Phosphoribosyl)-5-formamido-4-imidazolecarboxamide, EC 2.1.2.3
   10-Formyltetrahydrofolate + 1-(5'-Phosphoribosyl)-5-amino-4-imidazolecarboxamide → Tetrahydrofolate + 1-(5'-Phosphoribosyl)-5-formamido-4-imidazolecarboxamide  (inlasmic)
   Genes: purH

16. 1-(5'-Phosphoribosyl)-5-formamido-4-imidazolecarboxamide=>IMP+H2O, EC 2.1.2.3, 3.5.4.10
   1-(5'-Phosphoribosyl)-5-formamido-4-imidazolecarboxamide → H2O + IMP  (inlasmic)
   Genes: purH

17. IMP+H2O=>Inosine+Orthophosphate, EC 3.1.3.5
   H2O + IMP → Orthophosphate + Inosine  (inlasmic)
   Genes: spr1057

18. Inosine+Orthophosphate<=>Hypoxanthine+alpha-D-Ribose1-phosphate, EC 2.4.2.1, 2.4.2.15
   Orthophosphate + Inosine ⇌ alpha-D-Ribose 1-phosphate + Hypoxanthine  (inlasmic)
   Genes: pnp or deoD

19. IMP+Diphosphate<=>Hypoxanthine+5-Phospho-alpha-D-ribose1-diphosphate, EC 2.4.2.8
   Diphosphate + IMP ⇌ 5-Phospho-alpha-D-ribose 1-diphosphate + Hypoxanthine  (inlasmic)
   Genes: hgt

20. L-Glutamine+5-Phospho-alpha-D-ribose1-diphosphate+H2O=>5-Phosphoribosylamine+Diphosphate+L-Glutamate, EC 2.4.2.14
   H2O + 5-Phospho-alpha-D-ribose 1-diphosphate + L-Glutamine → 5-Phosphoribosylamine + L-Glutamate + Diphosphate  (inlasmic)
   Genes: purF

21. ATP+5-Phosphoribosylamine+Glycine=>ADP+Orthophosphate+5'-Phosphoribosylglycinamide, EC 6.3.4.13
   5-Phosphoribosylamine + ATP + Glycine → 5'-Phosphoribosylglycinamide + Orthophosphate + ADP  (inlasmic)
   Genes: purD

22. 10-Formyltetrahydrofolate+5'-Phosphoribosylglycinamide=>Tetrahydrofolate+5'-Phosphoribosyl-N-formylglycinamide, EC 2.1.2.2
   5'-Phosphoribosylglycinamide + 10-Formyltetrahydrofolate → Tetrahydrofolate + 5'-Phosphoribosyl-N-formylglycinamide  (inlasmic)
   Genes: purN

23. ATP+5'-Phosphoribosyl-N-formylglycinamide+L-Glutamine+H2O=>ADP+Orthophosphate+2-(Formamido)-N1-(5'-phosphoribosyl)acetamidine+L-Glutamate, EC 6.3.5.3
   H2O + 5'-Phosphoribosyl-N-formylglycinamide + ATP + L-Glutamine → 2-(Formamido)-N1-(5'-phosphoribosyl)acetamidine + Orthophosphate + ADP + L-Glutamate  (inlasmic)
   Genes: purL

24. ATP+2-(Formamido)-N1-(5'-phosphoribosyl)acetamidine=>ADP+Orthophosphate+Aminoimidazoleribotide, EC 6.3.3.1
   2-(Formamido)-N1-(5'-phosphoribosyl)acetamidine + ATP → Aminoimidazole ribotide + Orthophosphate + ADP  (inlasmic)
   Genes: purM

25. ATP+Aminoimidazoleribotide+HCO3-+H+=>ADP+Orthophosphate+5-Carboxyamino-1-(5-phospho-D-ribosyl)imidazole, EC 6.3.4.18
   H+ + Aminoimidazole ribotide + ATP + HCO3- → 5-Carboxyamino-1-(5-phospho-D-ribosyl)imidazole + Orthophosphate + ADP  (inlasmic)

26. 5-Carboxyamino-1-(5-phospho-D-ribosyl)imidazole=>1-(5-Phospho-D-ribosyl)-5-amino-4-imidazolecarboxylate, EC 5.4.99.18
   5-Carboxyamino-1-(5-phospho-D-ribosyl)imidazole → 1-(5-Phospho-D-ribosyl)-5-amino-4-imidazolecarboxylate  (inlasmic)
   Genes: purE

27. ATP+1-(5-Phospho-D-ribosyl)-5-amino-4-imidazolecarboxylate+L-Aspartate<=>ADP+Orthophosphate+1-(5'-Phosphoribosyl)-5-amino-4-(N-succinocarboxamide)-imidazole, EC 6.3.2.6
   L-Aspartate + 1-(5-Phospho-D-ribosyl)-5-amino-4-imidazolecarboxylate + ATP ⇌ Orthophosphate + ADP + 1-(5'-Phosphoribosyl)-5-amino-4-(N-succinocarboxamide)-imidazole  (inlasmic)
   Genes: purC

28. Adenine+5-Phospho-alpha-D-ribose1-diphosphate=>AMP+Diphosphate, EC 2.4.2.7
   5-Phospho-alpha-D-ribose 1-diphosphate + Adenine → AMP + Diphosphate  (inlasmic)
   Genes: apt

29. Adenine+alpha-D-Ribose1-phosphate<=>Adenosine+Orthophosphate, EC 2.4.2.1
   alpha-D-Ribose 1-phosphate + Adenine ⇌ Adenosine + Orthophosphate  (inlasmic)
   Genes: deoD or pnp

30. Xanthosine+Orthophosphate<=>Xanthine+alpha-D-Ribose1-phosphate, EC 2.4.2.1
   Xanthosine + Orthophosphate ⇌ alpha-D-Ribose 1-phosphate + Xanthine  (inlasmic)
   Genes: deoD or pnp

31. Guanine+alpha-D-Ribose1-phosphate<=>Guanosine+Orthophosphate, EC 2.4.2.1, 2.4.2.15
   alpha-D-Ribose 1-phosphate + Guanine ⇌ Orthophosphate + Guanosine  (inlasmic)
   Genes: deoD or pnp

32. D-Ribose5-phosphate<=>alpha-D-Ribose1-phosphate, EC 5.4.2.2, 5.4.2.7
   D-Ribose 5-phosphate ⇌ alpha-D-Ribose 1-phosphate  (inlasmic)
   Genes: pgm or deoB

33. IMP+NAD++H2O=>Xanthosine5'-phosphate+NADH+H+, EC 1.1.1.205
   H2O + NAD+ + IMP → NADH + H+ + Xanthosine 5'-phosphate  (inlasmic)
   Genes: imdH

34. ATP+Xanthosine5'-phosphate+NH3=>AMP+Diphosphate+GMP, EC 6.3.4.1, 6.3.5.2
   NH3 + ATP + Xanthosine 5'-phosphate → AMP + GMP + Diphosphate  (inlasmic)
   Genes: guaA

35. ATP+GMP<=>ADP+GDP, EC 2.7.4.8
   ATP + GMP ⇌ ADP + GDP  (inlasmic)
   Genes: gmk

36. GMP+H2O=>Guanosine+Orthophosphate, EC 3.1.3.5
   H2O + GMP → Orthophosphate + Guanosine  (inlasmic)
   Genes: spr1057

37. ATP+Xanthosine5'-phosphate+L-Glutamine+H2O=>AMP+Diphosphate+GMP+L-Glutamate, EC 6.3.5.2
   H2O + ATP + L-Glutamine + Xanthosine 5'-phosphate → AMP + GMP + L-Glutamate + Diphosphate  (inlasmic)
   Genes: guaA

38. Xanthosine5'-phosphate+Diphosphate=>Xanthine+5-Phospho-alpha-D-ribose1-diphosphate, EC 2.4.2.22, 2.4.2.8
   Diphosphate + Xanthosine 5'-phosphate → 5-Phospho-alpha-D-ribose 1-diphosphate + Xanthine  (inlasmic)
   Genes: hgt or xpt

39. Xanthosine5'-phosphate+H2O=>Xanthosine+Orthophosphate, EC 3.1.3.5
   H2O + Xanthosine 5'-phosphate → Xanthosine + Orthophosphate  (inlasmic)
   Genes: spr1057

40. GDP+Phosphoenolpyruvate=>GTP+Pyruvate, EC 2.7.1.40
   Phosphoenolpyruvate + GDP → Pyruvate + GTP  (inlasmic)
   Genes: pykF

41. ADP+Phosphoenolpyruvate=>ATP+Pyruvate, EC 2.7.1.40
   Phosphoenolpyruvate + ADP → Pyruvate + ATP  (inlasmic)
   Genes: pykF

42. ATP+GDP<=>ADP+GTP, EC 2.7.4.6
   ATP + GDP ⇌ GTP + ADP  (inlasmic)
   Genes: ndk

43. ATP+AMP=>2ADP, EC 2.7.4.3
   AMP + ATP → 2 ADP  (inlasmic)
   Genes: adk

44. AMP+H2O=>Adenosine+Orthophosphate, EC 3.1.3.5
   H2O + AMP → Adenosine + Orthophosphate  (inlasmic)
   Genes: spr1057

45. GTP+H2O=>GMP+Diphosphate, EC 3.6.1.19, 3.6.1.8
   H2O + GTP → GMP + Diphosphate  (inlasmic)
   Genes: spr1695

46. ATP+H2O=>ADP+Orthophosphate, EC 3.6.1.15, 3.6.1.3, 3.6.1.5, 3.6.1.8, 3.6.3.14, 3.6.4.1
   H2O + ATP → Orthophosphate + ADP  (inlasmic)
   Genes: atpC or atpD or trkH or atpB or atpH or atpF or atpE or atpA or atpG

Genes: deoD, pnp, purM, adk, arcC, gmk, nrdD, guaA, nrdE, nrdF, purD, purL, purE, purA, prsA, prs, hgt, xpt, guaC, pykF, purF, ndk, purH, purN, pgm, deoB, spr1057, apt, spr1695, atpC, atpD, trkH, atpB, atpH, atpF, atpE, atpA, atpG, purC, purB, imdH